Beta-alanine metabolism in Escherichia coli 99 1781
Subsystem of AGORA2 Escherichia coli 99 1781, a genome-scale metabolic model of Escherichia coli 99 1781, version 2.01. It holds 8 reactions and 18 genes.

1. Aminobutyraldehyde Dehydrogenase, EC 1.2.1.-, 1.2.1.19, 1.2.1.3
   4-Aminobutanal + H2O + NAD+ → 4-Aminobutanoate + 2 H+ + NADH  (cytosol)
   Genes: (WP_000153502.1 or WP_001301920.1 or WP_000048659.1 or WP_001075665.1 or WP_000115947.1) or BC65_RS14465 or (BC65_RS04125 or WP_000799956.1) or BC65_RS14580
   Rhea 19108; KEGG R02549; MetaNetX MNXR95191

2. 4-Aminobutyraldehyde:nad[c]+ oxidoreductase, EC 1.2.1.3
   4-Aminobutanal + H2O + NADP+ ⇌ 4-Aminobutanoate + 2 H+ + NADPH  (cytosol)
   Genes: WP_000153502.1 or WP_001301920.1 or WP_001075665.1 or WP_000048659.1 or WP_000115947.1
   MetaNetX MNXR14923

3. Aspartate 1-Decarboxylase, EC 4.1.1.11, 4.1.1.15
   L-aspartate + H+ → beta-alanine + CO2  (cytosol)
   Genes: 1005439.3.312.peg
   Rhea 19500; KEGG R00489; MetaNetX MNXR96077

4. beta-Alanyl-N(pai)-methyl-L-histidine hydrolase
   Anserine + H2O ⇌ 3-Methylhistidine + beta-alanine  (cytosol)
   Genes: WP_000444585.1

5. N-(D-1-carboxyethyl)-beta-alanine:NAD+ oxidoreductase(beta-alanine-forming)
   beta-Alanopine + H2O + NAD+ ⇌ beta-alanine + H+ + NADH + Pyruvate  (cytosol)
   Genes: BC65_RS22745 or WP_000624372.1

6. N-Acetyl-beta-alanine amidohydrolase
   H2O + N-Acetyl-beta-alanine ⇌ Acetate + beta-alanine  (cytosol)
   Genes: WP_000271153.1 or WP_001301829.1 or BC65_RS19670

7. beta-Alanyl-CoA cmmonia-lyase
   beta-Alanyl-CoA ⇌ H+ + Ammonium + acryloyl-CoA(4-)  (cytosol)
   Genes: BC65_RS01570 or WP_001230096.1

8. Beta-Aminopropion Aldehyde:NAD+ Oxidoreductase
   beta-Aminopropion aldehyde + H2O + NAD+ → beta-alanine + 2 H+ + NADH  (cytosol)
   Genes: (WP_000153502.1 or WP_001301920.1 or WP_000048659.1 or WP_001075665.1 or WP_000115947.1) or BC65_RS14580
   MetaNetX MNXR95891